Cardiolipin Biosynthesis CL(15:0/i-17:0/i-22:0/25:0) (SMP0301340)

Organism: Mus musculus
Category: Metabolite Pathway / Metabolic

Summary
Cardiolipin (CL) is an important component of the inner mitochondrial membrane where it constitutes about 20% of the total lipid composition. It is essential for the optimal function of numerous enzymes that are involved in mitochondrial energy metabolism (Wikipedia). Cardiolipin biosynthesis occurs mainly in the mitochondria, but there also exists an alternative synthesis route for CDP-diacylglycerol that takes place in the endoplasmic reticulum. This second route may supplement this pathway. All membrane-localized enzymes are coloured dark green in the image. First, dihydroxyacetone phosphate (or glycerone phosphate) from glycolysis is used by the cytosolic enzyme glycerol-3-phosphate dehydrogenase [NAD(+)] to synthesize sn-glycerol 3-phosphate. Second, the mitochondrial outer membrane enzyme glycerol-3-phosphate acyltransferase esterifies an acyl-group to the sn-1 position of sn-glycerol 3-phosphate to form 1-acyl-sn-glycerol 3-phosphate (lysophosphatidic acid or LPA). Third, the enzyme 1-acyl-sn-glycerol-3-phosphate acyltransferase converts LPA into phosphatidic acid (PA or 1,2-diacyl-sn-glycerol 3-phosphate) by esterifying an acyl-group to the sn-2 position of the glycerol backbone. PA is then transferred to the inner mitochondrial membrane to continue cardiolipin synthesis. Fourth, magnesium-dependent phosphatidate cytidylyltransferase catalyzes the conversion of PA into CDP-diacylglycerol. Fifth, CDP-diacylglycerol--glycerol-3-phosphate 3-phosphatidyltransferase synthesizes phosphatidylglycerophosphate (PGP). Sixth, phosphatidylglycerophosphatase and protein-tyrosine phosphatase dephosphorylates PGP to form phosphatidylglycerol (PG). Last, cardiolipin synthase catalyzes the synthesis of cardiolipin by transferring a phosphatidyl group from a second CDP-diacylglycerol to PG. It requires a divalent metal cation cofactor.

References
PMID 3027100, PMID 3755721, PMID 3015943, PMID 1721057, PMID 16682971, PMID 16141072